Ascorbate and aldarate metabolism in Shigella flexneri 2002017
Subsystem of AGORA 1.03 Shigella flexneri 2002017, a genome-scale metabolic model of Shigella flexneri 2002017. It holds 7 reactions and 8 genes.

1. 2-Dehydro-3-deoxy-L-arabinonate hydro-lyase
   2-Dehydro-3-deoxy-L-pentonate -> 2,5-Dioxopentanoate + Water  (cytosol)
   Genes: g.2556.peg.1319

2. L-ascorbate 6-phosphate lactonase, EC 3.1.1, 3.1.1.-
   L-ascorbate-6-phosphate + Water -> 3-keto-L-gulonate-6-phosphate + proton  (cytosol)
   Genes: g.2556.peg.4016

3. galactarate dehydratase, EC 4.2.1.42
   D-Galactarate -> 5-Dehydro-4-deoxy-D-glucarate + Water  (cytosol)
   Genes: g.2556.peg.3866 or (g.2556.peg.3552 or g.2556.peg.1269)

4. 5-dehydro-4-deoxyglucarate aldolase, EC 4.1.2.20
   5-Dehydro-4-deoxy-D-glucarate -> 2-Hydroxy-3-oxopropanoate + pyruvate  (cytosol)
   Genes: g.2556.peg.3208 or g.2556.peg.3429

5. 2-dehydro-3-deoxyglucarate aldolase (EC 4.1.2.20)
   2-Hydroxy-3-oxopropanoate + pyruvate <-> 2-Dehydro-3-deoxy-D-glucarate  (cytosol)
   Genes: g.2556.peg.3429 or g.2556.peg.3208

6. glucarate dehydratase, EC 4.2.1.40
   D-glucarate(2-) -> 5-Dehydro-4-deoxy-D-glucarate + Water  (cytosol)
   Genes: g.2556.peg.2594

7. D-glucarate hydro-lyase
   D-glucarate(2-) -> 2-Dehydro-3-deoxy-D-glucarate + Water  (cytosol)
   Genes: g.2556.peg.2594

Genes: g.2556.peg.1319, g.2556.peg.3429, g.2556.peg.3208, g.2556.peg.4016, g.2556.peg.3866, g.2556.peg.3552, g.2556.peg.1269, g.2556.peg.2594